One subsystem of Gut microbiome atlas model msp_0169, a genome-scale metabolic model of Roseburia sp. CAG:197 (metagenomic species pangenome msp_0169): 15 reactions.
The model file names no subsystems; reactions are grouped by the subsystem or pathway that their identifiers have in BiGG, VMH, KEGG or MetaCyc, so a group may be only a fragment of its pathway.

1. 2-Hydroxybutane-1,2,4-tricarboxylate 2-oxoglutarate-lyase, EC 2.3.3.14, 4.1.3.21
   H2O + Acetyl-CoA + 2-Oxoglutarate => CoA + H+ + Homocitrate  (cytosol)

2. L-2-Aminoadipate:2-oxoglutarate aminotransferase, EC 2.6.1.39
   2-Oxoglutarate + L-2-Aminoadipate <=> L-Glutamate + 2-Oxoadipate  (cytosol)

3. Acetyl-L,L-diaminopimelate aminotransferase, EC 2.6.1.-
   2-Oxoglutarate + N-acetyl-LL-2,6-diaminopimelate <=> L-Glutamate + L-2-Acetamido-6-oxopimelate  (cytosol)

4. N-Succinyl-L-2,6-diaminoheptanedioate:2-ocoglytarate, EC 2.6.1.17
   2-Oxoglutarate + N-Succinyl-L-2,6-diaminopimelate <=> L-Glutamate + N-Succinyl-L-2-amino-6-oxopimelate  (cytosol)

5. Acetyl-CoA:L-2,3,4,5-tetrahydrodipicolinate N2-acetyltransferase, EC 2.3.1.89
   H2O + Acetyl-CoA + tetrahydrodipicolinate <=> CoA + L-2-Acetamido-6-oxopimelate  (cytosol)

6. N6-Acetyl-LL-2,6-diaminoheptanedioate amidohydrolase, EC 3.5.1.47
   H2O + N-acetyl-LL-2,6-diaminopimelate => Acetate + LL-2,6-Diaminopimelate  (cytosol)

7. LL-2,6-Diaminoheptanedioate 2-epimerase, EC 5.1.1.7
   LL-2,6-Diaminopimelate <=> meso-2,6-Diaminopimelate  (cytosol)

8. meso-2,6-Diaminoheptanedioate carboxy-lyase, EC 4.1.1.20
   H+ + meso-2,6-Diaminopimelate => CO2 + L-Lysine  (cytosol)

9. N6-(L-1,3-Dicarboxypropyl)-L-lysine:NAD+ oxidoreductase, EC 1.5.1.7
   NADH + 2-Oxoglutarate + L-Lysine + H+ => H2O + NAD + Saccharopine  (cytosol)

10. meso-2,6-diaminoheptanedioate:NADP+ oxidoreductase (deaminating), EC 1.4.1.16
   H2O + NADP + meso-2,6-Diaminopimelate <=> NADPH + NH3 + H+ + L-2-Amino-6-oxopimelate  (cytosol)

11. UDP-N-acetylmuramoyl-L-alanyl-D-glutamate:meso-2,6-, EC 6.3.2.13
   ATP + meso-2,6-Diaminopimelate + UDP-N-acetylmuramoyl-L-alanyl-D-glutamate => ADP + Phosphate + H+ + UDP-N-acetylmuramoyl-L-alanyl-D-gamma-glutamyl-meso-2-6-diaminopimelate  (cytosol)

12. UDP-N-acetylmuramoyl-L-alanyl-D-glutamyl-meso-2,6-, EC 6.3.2.10, 6.3.2.15
   ATP + Ala-Ala + UDP-N-acetylmuramoyl-L-alanyl-D-gamma-glutamyl-meso-2-6-diaminopimelate => ADP + Phosphate + H+ + UDP-N-acetylmuramoyl-L-alanyl-D-glutamyl-6-carboxy-L-lysyl-D-alanyl- D-alanine  (cytosol)

13. LL-2,6-diaminoheptanedioate:2-oxoglutarate aminotransferase, EC 2.6.1.83
   2-Oxoglutarate + LL-2,6-Diaminopimelate => H2O + L-Glutamate + H+ + tetrahydrodipicolinate  (cytosol)

14. 2,3,4,5-Tetrahydrodipicolinate:NAD+ oxidoreductase, EC 1.3.1.26
   NAD + tetrahydrodipicolinate <=> NADH + H+ + Dihydrodipicolinate  (cytosol)

15. 2,3,4,5-Tetrahydrodipicolinate:NADP+ oxidoreductase, EC 1.3.1.26
   NADP + tetrahydrodipicolinate <=> NADPH + H+ + Dihydrodipicolinate  (cytosol)

Subsystem: Lysine biosynthesis